Genome-scale model of Yarrowia lipolytica W29 (yhong075-sketch/iyali26_gem): Transport, ER membrane to lipid particle
Organism: Yarrowia lipolytica
24 reactions.

1. laurate transport, ER membrane-lipid particle
   laurate [endosomal membrane] <=> laurate [lipid particle]

2. myristate transport, ER membrane-lipid particle
   myristate [endosomal membrane] <=> myristate [lipid particle]

3. lignoceric acid transport, ER membrane-lipid particle
   lignoceric acid [endosomal membrane] <=> lignoceric acid [lipid particle]

4. cerotic acid transport, ER membrane-lipid particle
   cerotic acid [endosomal membrane] <=> cerotic acid [lipid particle]

5. episterol transport, ER membrane-lipid particle
   episterol [endosomal membrane] <=> episterol [lipid particle]
   MetaNetX MNXR97944

6. fecosterol transport, ER membrane-lipid particle
   fecosterol [endosomal membrane] <=> fecosterol [lipid particle]
   MetaNetX MNXR99529

7. lanosterol transport, ER membrane-lipid particle
   lanosterol [endosomal membrane] <=> lanosterol [lipid particle]
   MetaNetX MNXR101014

8. zymosterol transport, ER membrane-lipid particle
   zymosterol [endosomal membrane] <=> zymosterol [lipid particle]
   MetaNetX MNXR105285

9. ergosteryl palmitoleate transport, ER membrane-lipid particle
   ergosteryl palmitoleate [endosomal membrane] <=> ergosteryl palmitoleate [lipid particle]

10. ergosteryl oleate transport, ER membrane-lipid particle
   ergosteryl oleate [endosomal membrane] <=> ergosteryl oleate [lipid particle]

11. episteryl palmitoleate transport, ER membrane-lipid particle
   episteryl palmitoleate [endosomal membrane] <=> episteryl palmitoleate [lipid particle]

12. episteryl oleate transport, ER membrane-lipid particle
   episteryl oleate [endosomal membrane] <=> episteryl oleate [lipid particle]

13. fecosteryl palmitoleate transport, ER membrane-lipid particle
   fecosteryl palmitoleate [endosomal membrane] <=> fecosteryl palmitoleate [lipid particle]

14. fecosteryl oleate transport, ER membrane-lipid particle
   fecosteryl oleate [endosomal membrane] <=> fecosteryl oleate [lipid particle]

15. lanosteryl palmitoleate transport, ER membrane-lipid particle
   lanosteryl palmitoleate [endosomal membrane] <=> lanosteryl palmitoleate [lipid particle]

16. lanosteryl oleate transport, ER membrane-lipid particle
   lanosteryl oleate [endosomal membrane] <=> lanosteryl oleate [lipid particle]

17. zymosteryl palmitoleate transport, ER membrane-lipid particle
   zymosteryl palmitoleate [endosomal membrane] <=> zymosteryl palmitoleate [lipid particle]

18. zymosteryl oleate transport, ER membrane-lipid particle
   zymosteryl oleate [endosomal membrane] <=> zymosteryl oleate [lipid particle]

19. TAG transport, ER membrane-lipid particle
   triglyceride [endosomal membrane] <=> triglyceride [lipid particle]
   MetaNetX MNXR206954

20. phosphatidylcholine transport, ER membrane-lipid particle
   phosphatidylcholine [endosomal membrane] <=> phosphatidylcholine [lipid particle]
   MetaNetX MNXR156961

21. phosphatidylethanolamine transport, ER membrane-lipid particle
   phosphatidylethanolamine [endosomal membrane] <=> phosphatidylethanolamine [lipid particle]

22. 1-acylglycerophosphocholine transport, ER membrane-lipid particle
   1-acylglycerophosphocholine [endosomal membrane] <=> 1-acylglycerophosphocholine [lipid particle]

23. 1-acylglycerophosphoethanolamine transport, ER membrane-lipid particle
   1-acylglycerophosphoethanolamine [endosomal membrane] <=> 1-acylglycerophosphoethanolamine [lipid particle]

24. phosphatidate transport, lipid particle-ER membrane
   phosphatidate [lipid particle] <=> phosphatidate [endosomal membrane]